De Novo Triacylglycerol Biosynthesis TG(10:0/22:0/i-19:0) (SMP0101439, PW102479)

Organism: Mus musculus
Category: Metabolic
Propagated by homology from PW032799

Summary
A triglyceride (TG, triacylglycerol, TAG, or triacylglyceride) is an ester derived from glycerol and three fatty acids. Triglycerides are the main constituents of body fat in humans and other animals, as well as vegetable fat. They are also present in the blood to enable the bidirectional transference of adipose fat and blood glucose from the liver, and are a major component of human skin oils (Wikipedia). De novo biosynthesis of triglycerides is also known as the phosphatidic acid pathway, and it is mainly associated with the liver and adipose tissue. All membrane-localized enzymes are coloured dark green in the image. First, dihydroxyacetone phosphate (or glycerone phosphate) from glycolysis is used by the cytosolic enzyme glycerol-3-phosphate dehydrogenase [NAD(+)] to synthesize sn-glycerol 3-phosphate. Second, the mitochondrial outer membrane enzyme glycerol-3-phosphate acyltransferase esterifies an acyl-group to the sn-1 position of sn-glycerol 3-phosphate to form 1-acyl-sn-glycerol 3-phosphate (lysophosphatidic acid or LPA). The next three steps are localized to the endoplasmic reticulum membrane. The enzyme 1-acyl-sn-glycerol-3-phosphate acyltransferase converts LPA into phosphatidic acid (1,2-diacyl-sn-glycerol 3-phosphate) by esterifying an acyl-group to the sn-2 position of the glycerol backbone. Next, magnesium-dependent phosphatidate phosphatase catalyzes the conversion of phosphatidic acid into diacylglycerol. Last, the enzyme diacylglycerol O-acyltransferase synthesizes triacylglycerol from diacylglycerol and a fatty acyl-CoA.

Reactions
1. NADH + Dihydroxyacetone phosphate + Hydrogen Ion => NAD + Glycerol 3-phosphate; enzyme: Glycerol-3-phosphate dehydrogenase [NAD(+)], cytoplasmic (Gpd1)
2. Decanoyl-CoA + Glycerol 3-phosphate => Coenzyme A + LPA(10:0/0:0); enzyme: Glycerol-3-phosphate acyltransferase 1, mitochondrial (Gpam)
3. Transport: LPA(10:0/0:0) [Mitochondrial Outer Membrane] => LPA(10:0/0:0) [Endoplasmic Reticulum Membrane]
4. LPA(10:0/0:0) + Docosanoyl-CoA => Coenzyme A + PA(10:0/22:0); enzyme: 1-acyl-sn-glycerol-3-phosphate acyltransferase beta (Agpat2)
5. Water + PA(10:0/22:0) => DG(10:0/22:0/0:0) + Phosphate; enzyme: Phosphatidate phosphatase LPIN1 (Lpin1)
6. Isononadecanoyl-CoA + DG(10:0/22:0/0:0) => Coenzyme A + TG(10:0/22:0/i-19:0); enzyme: Diacylglycerol O-acyltransferase 1 (Dgat1)

Linked pathways
Glycolysis via Dihydroxyacetone phosphate

Proteins
Diacylglycerol O-acyltransferase 1 (Dgat1, Q9Z2A7); Glycerol-3-phosphate acyltransferase 1, mitochondrial (Gpam, Q61586); Phosphatidate phosphatase LPIN1 (Lpin1, Q91ZP3); 1-acyl-sn-glycerol-3-phosphate acyltransferase beta (Agpat2, Q8K3K7); Glycerol-3-phosphate dehydrogenase [NAD(+)], cytoplasmic (Gpd1, P13707)

Metabolites
Coenzyme A; DG(10:0/22:0/0:0); Decanoyl-CoA; Dihydroxyacetone phosphate; Docosanoyl-CoA; Glycerol 3-phosphate; Hydrogen Ion; Isononadecanoyl-CoA; LPA(10:0/0:0); NAD; NADH; PA(10:0/22:0); Phosphate; TG(10:0/22:0/i-19:0); Water

References
PMID 8944226